# Alanine, aspartate and glutamate metabolism - Francisella philomiragia GA01-2801
KEGG pathway fpj00250
Organism: Francisella philomiragia GA01-2801 (Prokaryotes > Bacteria > other Gammaproteobacteria > Francisella)
Derived from the reference map by orthology, which does not show that the pathway is active here.
Class: Metabolism > Amino acid metabolism

GABA (gamma-Aminobutyrate) shunt (module M00027, partly present):
(1) L-Glutamate => 4-Aminobutanoate. L-Glutamate <=> 4-Aminobutanoate + CO2 (R00261, EC 4.1.1.15). Catalysed by glutamate decarboxylase: LA02_349.
(2) 4-Aminobutanoate <=> Succinate semialdehyde. Reaction R01648 or R10178. No gene is listed for this step.
(3) Succinate semialdehyde => Succinate. Succinate semialdehyde + NAD+ + H2O <=> Succinate + NADH + H+ (R00713, EC 1.2.1.16). Catalysed by succinate-semialdehyde dehydrogenase / glutarate-semialdehyde dehydrogenase: LA02_578. Alternatively: Succinate semialdehyde + NADP+ + H2O <=> Succinate + NADPH + H+ (R00714, EC 1.2.1.16, 1.2.1.79). Catalysed by succinate-semialdehyde dehydrogenase / glutarate-semialdehyde dehydrogenase: LA02_578.

Further reactions:
- L-Glutamate <=> Ammonia + 2-Oxoglutarate. L-Glutamate + NADP+ + H2O <=> 2-Oxoglutarate + Ammonia + NADPH + H+ (R00248, EC 1.4.1.4). Catalysed by glutamate dehydrogenase (NADP+): gdh (LA02_766).
- L-Glutamate => L-Glutamine. ATP + L-Glutamate + Ammonia <=> ADP + Orthophosphate + L-Glutamine (R00253, EC 6.3.1.2). Catalysed by glutamine synthetase: gLN1 (LA02_266).
- L-Glutamine => Ammonia + L-Glutamate. L-Glutamine + H2O <=> L-Glutamate + Ammonia (R00256, EC 3.5.1.2, 6.3.5.5). Catalysed by glutaminase: glsA (LA02_629); carbamoyl-phosphate synthase large subunit: carB (LA02_481); carbamoyl-phosphate synthase small subunit: carA (LA02_482).
- L-Glutamine => Carbamoyl phosphate. 2 ATP + L-Glutamine + HCO3- + H2O <=> 2 ADP + Orthophosphate + L-Glutamate + Carbamoyl phosphate (R00575, EC 6.3.5.5). Catalysed by carbamoyl-phosphate synthase large subunit: carB; carbamoyl-phosphate synthase small subunit: carA.
- 2-Oxoglutaramate => 2-Oxoglutarate. 2-Oxoglutaramate + H2O <=> 2-Oxoglutarate + Ammonia (R00269, EC 3.5.1.3). Catalysed by omega-amidase: LA02_961.
- L-Glutamine => D-Glucosamine 6-phosphate. L-Glutamine + D-Fructose 6-phosphate <=> L-Glutamate + D-Glucosamine 6-phosphate (R00768, EC 2.6.1.16). Catalysed by glutamine---fructose-6-phosphate transaminase (isomerizing): LA02_1537, glmS (LA02_1981).
- L-Glutamine => 5-Phosphoribosylamine. 5-Phosphoribosylamine + Diphosphate + L-Glutamate <=> L-Glutamine + 5-Phospho-alpha-D-ribose 1-diphosphate + H2O (R01072, EC 2.4.2.14). Catalysed by amidophosphoribosyltransferase: purF (LA02_348).
- (S)-1-Pyrroline-5-carboxylate <=> L-Glutamate. (S)-1-Pyrroline-5-carboxylate + NAD+ + 2 H2O <=> L-Glutamate + NADH + H+ (R00707, EC 1.2.1.88). Catalysed by RHH-type transcriptional regulator, proline utilization regulon repressor / proline dehydrogenase / delta 1-pyrroline-5-carboxylate dehydrogenase: LA02_1294.
- (S)-1-Pyrroline-5-carboxylate <=> L-Glutamate. (S)-1-Pyrroline-5-carboxylate + NADP+ + 2 H2O <=> L-Glutamate + NADPH + H+ (R00708, EC 1.2.1.88). Catalysed by RHH-type transcriptional regulator, proline utilization regulon repressor / proline dehydrogenase / delta 1-pyrroline-5-carboxylate dehydrogenase: LA02_1294.
- 2-Oxosuccinamate => Oxaloacetate. 2-Oxosuccinamate + H2O <=> Oxaloacetate + Ammonia (R00348, EC 3.5.1.3). Catalysed by omega-amidase: LA02_961.
- L-Aspartate <=> Oxaloacetate. L-Aspartate + 2-Oxoglutarate <=> Oxaloacetate + L-Glutamate (R00355, EC 2.6.1.1). Catalysed by aspartate aminotransferase: LA02_381, LA02_1279, LA02_32.
- L-Aspartate => Oxaloacetate. L-Aspartate + H2O + Oxygen <=> Oxaloacetate + Ammonia + Hydrogen peroxide (R00357, EC 1.4.3.16). Catalysed by L-aspartate oxidase: nadB (LA02_1576).
- L-Aspartate => L-Alanine. L-Aspartate <=> L-Alanine + CO2 (R00397, EC 4.1.1.12). Catalysed by aspartate 4-decarboxylase: aspD (LA02_93).
- L-Asparagine => L-Aspartate. L-Asparagine + H2O <=> L-Aspartate + Ammonia (R00485, EC 3.5.1.1). Catalysed by L-asparaginase: LA02_1713, LA02_1862, ansA (LA02_1894); L-asparaginase / beta-aspartyl-peptidase: LA02_1170.
- L-Aspartate <=> L-Asparagine. ATP + L-Aspartate + L-Glutamine + H2O <=> AMP + Diphosphate + L-Asparagine + L-Glutamate (R00578, EC 6.3.5.4). Catalysed by asparagine synthase (glutamine-hydrolysing): LA02_920.
- L-Aspartate => N6-(1,2-Dicarboxyethyl)-AMP. GTP + IMP + L-Aspartate <=> GDP + Orthophosphate + N6-(1,2-Dicarboxyethyl)-AMP (R01135, EC 6.3.4.4). Catalysed by adenylosuccinate synthase: purA (LA02_261).
- N6-(1,2-Dicarboxyethyl)-AMP => Fumarate. N6-(1,2-Dicarboxyethyl)-AMP <=> Fumarate + AMP (R01083, EC 4.3.2.2). Catalysed by adenylosuccinate lyase: purB (LA02_342).
- L-Aspartate => N-Carbamoyl-L-aspartate. Carbamoyl phosphate + L-Aspartate <=> Orthophosphate + N-Carbamoyl-L-aspartate (R01397, EC 2.1.3.2). Catalysed by aspartate carbamoyltransferase catalytic subunit: pyrB (LA02_480).
- L-Aspartate => N-(L-Arginino)succinate. ATP + L-Citrulline + L-Aspartate <=> AMP + Diphosphate + N-(L-Arginino)succinate (R01954, EC 6.3.4.5). Catalysed by argininosuccinate synthase: argG (LA02_164).
- N-(L-Arginino)succinate => Fumarate. N-(L-Arginino)succinate <=> Fumarate + L-Arginine (R01086, EC 4.3.2.1). Catalysed by argininosuccinate lyase: argH (LA02_165).
